One subsystem of AGORA 1.03 Streptococcus sp. I-P16, a genome-scale metabolic model of Streptococcus sp. I-P16: 122 reactions and 112 genes.

1. Demand for ATP, Cytosolic
   ATP + Water -> ADP + proton + hydrogenphosphate  (cytosol)

2. DNA replication
   -> DNA replication  (cytosol)
   Genes: 1156433.4.peg.752 and 1156433.4.peg.1179 and 1156433.4.peg.552 and 1156433.4.peg.1370 and 1156433.4.peg.1790 and 1156433.4.peg.473 and (1156433.4.peg.145 or 1156433.4.peg.557 or 1156433.4.peg.1584) and 1156433.4.peg.1234 and 1156433.4.peg.1452 and 1156433.4.peg.1344 and 1156433.4.peg.1297 and 1156433.4.peg.1345 and 1156433.4.peg.743 and 1156433.4.peg.785 and 1156433.4.peg.1819 and 1156433.4.peg.593 and 1156433.4.peg.562 and 1156433.4.peg.1820 and 1156433.4.peg.287 and 1156433.4.peg.375 and 1156433.4.peg.1043 and 1156433.4.peg.746

3. Protein biosynthesis
   -> Protein biosynthesis  (cytosol)
   Genes: 1156433.4.peg.1205 and 1156433.4.peg.1949 and 1156433.4.peg.1950 and 1156433.4.peg.1945 and 1156433.4.peg.1935 and 1156433.4.peg.1451 and 1156433.4.peg.1532 and 1156433.4.peg.1947 and 1156433.4.peg.1937 and 1156433.4.peg.1936 and 1156433.4.peg.692 and 1156433.4.peg.924 and 1156433.4.peg.1241 and 1156433.4.peg.1810 and 1156433.4.peg.1165 and 1156433.4.peg.664 and 1156433.4.peg.1608 and 1156433.4.peg.1941 and 1156433.4.peg.115 and 1156433.4.peg.1708 and 1156433.4.peg.550 and 1156433.4.peg.1957 and 1156433.4.peg.1167 and 1156433.4.peg.1421 and 1156433.4.peg.26 and 1156433.4.peg.1830 and 1156433.4.peg.1952 and 1156433.4.peg.288 and 1156433.4.peg.1775 and 1156433.4.peg.1522 and 1156433.4.peg.1938 and 1156433.4.peg.1623 and 1156433.4.peg.1521 and 1156433.4.peg.856 and 1156433.4.peg.178 and 1156433.4.peg.1071 and 1156433.4.peg.1070 and 1156433.4.peg.1904 and 1156433.4.peg.231 and 1156433.4.peg.1956 and 1156433.4.peg.1934 and 1156433.4.peg.144 and 1156433.4.peg.259 and 1156433.4.peg.1453 and 1156433.4.peg.1942 and 1156433.4.peg.1943 and 1156433.4.peg.356 and 1156433.4.peg.1609 and 1156433.4.peg.380 and 1156433.4.peg.1939 and 1156433.4.peg.1944 and 1156433.4.peg.1948 and 1156433.4.peg.1420 and 1156433.4.peg.1951 and 1156433.4.peg.1915 and 1156433.4.peg.500 and 1156433.4.peg.1642 and 1156433.4.peg.315 and 1156433.4.peg.1422 and 1156433.4.peg.1279 and 1156433.4.peg.1946 and 1156433.4.peg.1552 and 1156433.4.peg.1933 and 1156433.4.peg.1940 and 1156433.4.peg.1119 and 1156433.4.peg.260 and 1156433.4.peg.1788 and 1156433.4.peg.1791 and 1156433.4.peg.855 and 1156433.4.peg.1761 and 1156433.4.peg.1932 and 1156433.4.peg.698 and 1156433.4.peg.1905 and 1156433.4.peg.884 and 1156433.4.peg.1959 and 1156433.4.peg.666

4. RNA transcription
   -> RNA transcription  (cytosol)
   Genes: 1156433.4.peg.870 and 1156433.4.peg.553 and 1156433.4.peg.1627 and 1156433.4.peg.1238 and 1156433.4.peg.1958 and 1156433.4.peg.880 and 1156433.4.peg.1239 and 1156433.4.peg.29 and 1156433.4.peg.1338 and 1156433.4.peg.1235 and 1156433.4.peg.28 and 1156433.4.peg.249

Boundary reactions, cytosol, leaves the system: Hydroquinone; cardiolipin (tetratetradecanoyl, n-C14:0); cardiolipin (tetrahexadecanoyl, n-C16:0); cardiolipin (tetraoctadecanoyl, n-C18:0); cardiolipin (12-methyl-tetradecanoyl, anteiso-C15); cardiolipin (14-methyl-hexadecanoyl, anteiso-C17); cardiolipin (13-methyl-tetradecanoyl, iso-C15); cardiolipin (14-methyl-pentadecanoyl, iso-C16); cardiolipin (15-methyl-hexadecanoyl, iso-C17).

Boundary reactions, cytosol, both ways: 4,5-dihydroxy-2,3-pentanedione; Produced biomass; Peptidoglycan polymer (n-1 subunits).

Boundary reactions, extracellular space, both ways: acetate; acetaldehyde; N-acetyl-D-glucosamine; L-alanine; L-alanyl-L-aspartate; L-alanyl-L-glutamine; L-alanyl-L-glutamate; L-alanylglycine; L-alanyl-L-histidine; L-alanyl-L-leucine; L-alanyl-L-threonine; L-arabinose; Arbutin; L-argininium(1+); L-asparagine; L-aspartate(1-); Biotin; calcium(2+); Cadmium; cellobiose; L-cysteinylglycine; Chloride; carbon dioxide; Co2+; Cu2+; L-cysteine; laurate; Diacetyl; etha; ethanol; Fe2+; Fe3+; Folate; Formate; D-Fructose; galactitol; D-Glucosamine; D-glucose; L-glutamine; L-glutamate(1-); Glycine; Glycyl-L-asparagine; Glycyl-L-aspartate; glycine betaine; Glycerol; Gly-Cys; Glycyl-L-glutamine; Glycyl-L-glutamate; Glycylleucine; Glycyl-L-methionine; Glycylphenylalanine; Glycylproline; Glycyl-L-tyrosine; proton; Water; Hg2+; L-histidine; L-isoleucine; potassium; (S)-lactate; L-leucine; L-lysinium(1+); Maltose; Maltohexaose; maltotriose; D-Mannose; mannotriose (beta-1,4); D-Methionine; L-methionine; L-methionyl-L-alanine; L-methionine-R-sulfoxide; L-Methionine Sulfoxide; magnesium; Mn2+; D-Mannitol; Menaquinone 7; Sodium; Nicotinate; Ammonium; NMN; O2; Ornithine; Lead; L-phenylalanine; Protoheme; hydrogenphosphate; (R)-Pantothenate; L-proline; Putrescine; Riboflavin; Salicin; D-glucitol; L-serine; sulfate; Spermidine; Stachyose; Succinate; Sucrose; Thiamin; L-threonine; Thymidine; Trehalose; L-tyrosine; uracil; L-valine; Zinc.

Genes: 1156433.4.peg.752, 1156433.4.peg.1179, 1156433.4.peg.552, 1156433.4.peg.1370, 1156433.4.peg.1790, 1156433.4.peg.473, 1156433.4.peg.145, 1156433.4.peg.557, 1156433.4.peg.1584, 1156433.4.peg.1234, 1156433.4.peg.1452, 1156433.4.peg.1344, 1156433.4.peg.1297, 1156433.4.peg.1345, 1156433.4.peg.743, 1156433.4.peg.785, 1156433.4.peg.1819, 1156433.4.peg.593, 1156433.4.peg.562, 1156433.4.peg.1820, 1156433.4.peg.287, 1156433.4.peg.375, 1156433.4.peg.1043, 1156433.4.peg.746, 1156433.4.peg.1205, 1156433.4.peg.1949, 1156433.4.peg.1950, 1156433.4.peg.1945, 1156433.4.peg.1935, 1156433.4.peg.1451, 1156433.4.peg.1532, 1156433.4.peg.1947, 1156433.4.peg.1937, 1156433.4.peg.1936, 1156433.4.peg.692, 1156433.4.peg.924, 1156433.4.peg.1241, 1156433.4.peg.1810, 1156433.4.peg.1165, 1156433.4.peg.664, 1156433.4.peg.1608, 1156433.4.peg.1941, 1156433.4.peg.115, 1156433.4.peg.1708, 1156433.4.peg.550, 1156433.4.peg.1957, 1156433.4.peg.1167, 1156433.4.peg.1421, 1156433.4.peg.26, 1156433.4.peg.1830, 1156433.4.peg.1952, 1156433.4.peg.288, 1156433.4.peg.1775, 1156433.4.peg.1522, 1156433.4.peg.1938, 1156433.4.peg.1623, 1156433.4.peg.1521, 1156433.4.peg.856, 1156433.4.peg.178, 1156433.4.peg.1071, 1156433.4.peg.1070, 1156433.4.peg.1904, 1156433.4.peg.231, 1156433.4.peg.1956, 1156433.4.peg.1934, 1156433.4.peg.144, 1156433.4.peg.259, 1156433.4.peg.1453, 1156433.4.peg.1942, 1156433.4.peg.1943, 1156433.4.peg.356, 1156433.4.peg.1609, 1156433.4.peg.380, 1156433.4.peg.1939, 1156433.4.peg.1944, 1156433.4.peg.1948, 1156433.4.peg.1420, 1156433.4.peg.1951, 1156433.4.peg.1915, 1156433.4.peg.500, 1156433.4.peg.1642, 1156433.4.peg.315, 1156433.4.peg.1422, 1156433.4.peg.1279, 1156433.4.peg.1946, 1156433.4.peg.1552, 1156433.4.peg.1933, 1156433.4.peg.1940, 1156433.4.peg.1119, 1156433.4.peg.260, 1156433.4.peg.1788, 1156433.4.peg.1791, 1156433.4.peg.855, 1156433.4.peg.1761, 1156433.4.peg.1932, 1156433.4.peg.698, 1156433.4.peg.1905, 1156433.4.peg.884, 1156433.4.peg.1959, 1156433.4.peg.666, 1156433.4.peg.870, 1156433.4.peg.553, 1156433.4.peg.1627, 1156433.4.peg.1238, 1156433.4.peg.1958, 1156433.4.peg.880, 1156433.4.peg.1239, 1156433.4.peg.29, 1156433.4.peg.1338, 1156433.4.peg.1235, 1156433.4.peg.28, 1156433.4.peg.249

Subsystem: Exchange/demand reaction